dZTP biosynthesis in an organism or community that the file does not name
Subsystem of bsubtilis (hollowjellyfish0405/GEM-Analysis-gapseq-AlphaGEM-Zebrafish), a genome-scale metabolic model of an organism or community that the file does not name. It holds 31 reactions and 7 genes.

- H2O + NAD => 2 H+ + AMP + Nicotinamide ribonucleotide in the cytosol. NAD+ phosphohydrolase (EC 3.6.1.23, 3.6.1.9, 3.6.1.19), encoded by sp_O31801_O31801 or sp_O34919_O34919 or sp_P37556_P37556 or sp_Q02169_Q02169. KEGG R00103; MetaNetX MNXR101861.
- ATP + 2'-Deoxy-5-hydroxymethylcytidine-5'-diphosphate <=> ADP + 2'-Deoxy-5-hydroxymethylcytidine-5'-triphosphate in the cytosol. ATP:2'-deoxy-5-hydroxymethylcytidine-5'-diphosphate phosphotransferase (EC 2.7.4.6), encoded by sp_P31103_P31103. KEGG R00139; MetaNetX MNXR106405.
- ATP + UDP <=> ADP + UTP in the cytosol. ATP:UDP phosphotransferase (EC 2.7.4.6), encoded by sp_P31103_P31103. KEGG R00156; MetaNetX MNXR101935.
- H2O + UTP => PPi + 2 H+ + UMP in the cytosol. Uridine triphosphate pyrophosphohydrolase (EC 3.6.1.23, 3.6.1.9, 3.6.1.19), encoded by sp_O31801_O31801 or sp_O34919_O34919 or sp_P37556_P37556 or sp_Q02169_Q02169. KEGG R00662; MetaNetX MNXR102055.
- H2O + FAD => 2 H+ + AMP + FMN in the cytosol. FAD nucleotidohydrolase (EC 3.6.1.23, 3.6.1.9, 3.6.1.19), encoded by sp_O31801_O31801 or sp_O34919_O34919 or sp_P37556_P37556 or sp_Q02169_Q02169. KEGG R00160; MetaNetX MNXR99209.
- H2O + UDP-glucose => 2 H+ + UMP + Glucose-1-phosphate in the cytosol. UDP-glucose glucophosphohydrolase (EC 3.6.1.23, 3.6.1.9, 3.6.1.19), encoded by sp_O31801_O31801 or sp_O34919_O34919 or sp_P37556_P37556 or sp_Q02169_Q02169. MetaNetX MNXR105070.
- ATP + GDP <=> ADP + GTP in the cytosol. ATP:GDP phosphotransferase (EC 2.7.4.6), encoded by sp_P31103_P31103. KEGG R00330; MetaNetX MNXR96119.
- ATP + NDP <=> ADP + NTP in the cytosol. ATP:nucleoside-diphosphate phosphotransferase (EC 2.7.4.6), encoded by sp_P31103_P31103. KEGG R00331; MetaNetX MNXR106478.
- H2O + GTP => PPi + 2 H+ + GMP in the cytosol. GTP diphosphohydrolase (diphosphate-forming) (EC 3.6.1.23, 3.6.1.9, 3.6.1.19), encoded by sp_O31801_O31801 or sp_O34919_O34919 or sp_P37556_P37556 or sp_Q02169_Q02169. KEGG R00426; MetaNetX MNXR102052.
- H+ + ATP + GMP <=> ADP + GDP in the cytosol. ATP:GMP phosphotransferase (EC 2.7.4.8), encoded by sp_O34328_O34328. KEGG R00332; MetaNetX MNXR100144.
- H2O + 3-phosphoadenylylsulfate => 2 H+ + Adenosine 3-5-bisphosphate + Sulfate in the cytosol. 3'-phosphoadenylyl-sulfate sulfohydrolase (EC 3.6.1.23, 3.6.1.9, 3.6.1.19), encoded by sp_O31801_O31801 or sp_O34919_O34919 or sp_P37556_P37556 or sp_Q02169_Q02169. KEGG R00507; MetaNetX MNXR102378.
- ATP + CDP <=> ADP + CTP in the cytosol. ATP:CDP phosphotransferase (EC 2.7.4.6), encoded by sp_P31103_P31103. KEGG R00570; MetaNetX MNXR101936.
- ATP + IDP <=> ADP + ITP in the cytosol. ATP:IDP phosphotransferase (EC 2.7.4.6), encoded by sp_P31103_P31103. KEGG R00722; MetaNetX MNXR101941.
- H2O + ITP => PPi + 2 H+ + IMP in the cytosol. Inosine 5'-triphosphate pyrophosphohydrolase (EC 3.6.1.23, 3.6.1.9, 3.6.1.19), encoded by sp_O31801_O31801 or sp_O34919_O34919 or sp_P37556_P37556 or sp_Q02169_Q02169. KEGG R00720; MetaNetX MNXR102056.
- Adenylosuccinate <=> AMP + Fumarate in the cytosol. N6-(1,2-dicarboxyethyl)AMP AMP-lyase (fumarate-forming) (EC 4.3.2.2), encoded by sp_P12047_P12047. KEGG R01083; MetaNetX MNXR95493.
- SAICAR <=> H+ + Fumarate + AICAR in the cytosol. 1-(5'-Phosphoribosyl)-5-amino-4-(N-succinocarboxamide)-imidazole AMP-lyase (EC 4.3.2.2), encoded by sp_P12047_P12047. MetaNetX MNXR95494.
- ATP + dADP <=> ADP + dATP in the cytosol. ATP:dADP phosphotransferase (EC 2.7.4.6), encoded by sp_P31103_P31103. KEGG R01137; MetaNetX MNXR101940.
- ATP + dTDP <=> ADP + TTP in the cytosol. ATP:dTDP phosphotransferase (EC 2.7.4.6), encoded by sp_P31103_P31103. KEGG R02093; MetaNetX MNXR101937.
- ATP + dCDP <=> ADP + dCTP in the cytosol. ATP:dCDP phosphotransferase (EC 2.7.4.6), encoded by sp_P31103_P31103. KEGG R02326; MetaNetX MNXR101939.
- ATP + dUDP <=> ADP + dUTP in the cytosol. ATP:dUDP phosphotransferase (EC 2.7.4.6), encoded by sp_P31103_P31103. KEGG R02331; MetaNetX MNXR101938.
- H2O + dUTP => PPi + 2 H+ + dUMP in the cytosol. dUTP nucleotidohydrolase (EC 3.6.1.23, 3.6.1.9, 3.6.1.19), encoded by sp_O31801_O31801 or sp_O34919_O34919 or sp_P37556_P37556 or sp_Q02169_Q02169. KEGG R02100; MetaNetX MNXR97822.
- H2O + XTP => PPi + 2 H+ + XMP in the cytosol. XTP pyrophosphohydrolase (EC 3.6.1.23, 3.6.1.9, 3.6.1.19), encoded by sp_O31801_O31801 or sp_O34919_O34919 or sp_P37556_P37556 or sp_Q02169_Q02169. KEGG R02720; MetaNetX MNXR102051.
- H2O + Deamido-NAD => 2 H+ + AMP + Nicotinate ribonucleotide in the cytosol. Deamino-NAD+ nucleotidohydrolase (EC 3.6.1.23, 3.6.1.9, 3.6.1.19), encoded by sp_O31801_O31801 or sp_O34919_O34919 or sp_P37556_P37556 or sp_Q02169_Q02169. KEGG R03004; MetaNetX MNXR97624.
- H2O + Dephospho-CoA => 2 H+ + AMP + Phosphopantetheine in the cytosol. Dephospho-CoA nucleotidohydrolase (EC 3.6.1.23, 3.6.1.9, 3.6.1.19), encoded by sp_O31801_O31801 or sp_O34919_O34919 or sp_P37556_P37556 or sp_Q02169_Q02169. KEGG R03036; MetaNetX MNXR97763.
- ATP + dIDP <=> ADP + dITP in the cytosol. ATP:dIDP phosphotransferase (EC 2.7.4.6), encoded by sp_P31103_P31103. KEGG R03530; MetaNetX MNXR101934.
- H2O + dITP => PPi + 2 H+ + dIMP in the cytosol. 2'-Deoxyinosine-5'-triphosphate pyrophosphohydrolase (EC 3.6.1.23, 3.6.1.9, 3.6.1.19), encoded by sp_O31801_O31801 or sp_O34919_O34919 or sp_P37556_P37556 or sp_Q02169_Q02169. KEGG R03531; MetaNetX MNXR102050.
- H2O + Dinucleotide => 2 Mononucleotide in the cytosol. Dinucleotide nucleotidohydrolase (EC 3.6.1.23, 3.6.1.9, 3.6.1.19), encoded by sp_O31801_O31801 or sp_O34919_O34919 or sp_P37556_P37556 or sp_Q02169_Q02169. KEGG R00056; MetaNetX MNXR106363.
- H2O + 6-Thioinosine-5'-triphosphate => PPi + H+ + 6-Thioinosine 5'-monophosphate in the cytosol. inosine triphosphate pyrophosphatase (EC 3.6.1.23, 3.6.1.9, 3.6.1.19), encoded by sp_O31801_O31801 or sp_O34919_O34919 or sp_P37556_P37556 or sp_Q02169_Q02169. KEGG R08243; MetaNetX MNXR111800.
- H2O + dGTP => PPi + 2 H+ + dGMP in the cytosol. 2'-Deoxyguanosine 5'-triphosphate diphosphohydrolase (EC 3.6.1.23, 3.6.1.9, 3.6.1.19), encoded by sp_O31801_O31801 or sp_O34919_O34919 or sp_P37556_P37556 or sp_Q02169_Q02169. KEGG R01855; MetaNetX MNXR102049.
- H+ + ATP + dGMP <=> ADP + dGDP in the cytosol. ATP:(d)GMP phosphotransferase (EC 2.7.4.8), encoded by sp_O34328_O34328. KEGG R02090; MetaNetX MNXR97320.
- ATP + dGDP <=> ADP + dGTP in the cytosol. ATP:dGDP phosphotransferase (EC 2.7.4.6), encoded by sp_P31103_P31103. KEGG R01857; MetaNetX MNXR96118.

Genes: sp_O31801_O31801, sp_O34919_O34919, sp_P37556_P37556, sp_Q02169_Q02169, sp_P31103_P31103, sp_O34328_O34328, sp_P12047_P12047